One subsystem of AGORA2 Cutibacterium acnes HL082PA1, a genome-scale metabolic model of Cutibacterium acnes HL082PA1, version 2.01: 3 reactions and 4 genes.

reaction | equation | compartment | EC | gene rule | PMID
(R)-reticuline:NADP+ oxidoreductase | 1,2-Dehydroreticulinium + Nicotinamide adenine dinucleotide phosphate - reduced ⇌ Nicotinamide adenine dinucleotide phosphate + (R)-Reticuline | cytosol | - | WP_002516174.1 or WP_002525041.1 | -
S-Adenosyl-L-methionine:unsaturated-phospholipid methyltransferase | S-Adenosyl-L-methionine + Phospholipid olefinic fatty acid ⇌ S-Adenosyl-L-homocysteine + proton + Phospholipid methylene fatty acid | cytosol | - | HMPREF9618_RS04235 | -
S-adenosyl-L-methionine:myricetin O-methyltransferase | S-Adenosyl-L-methionine + Myricetin ⇌ S-Adenosyl-L-homocysteine + proton + 3-O-Methylmyricetin | cytosol | - | WP_002518019.1 | -

Subsystem: Isoquinoline alkaloid biosynthesis